Pyrimidine synthesis in Sarcina nov ERR2230149
Subsystem of AGORA2 Sarcina nov ERR2230149, a genome-scale metabolic model of Sarcina nov ERR2230149, version 2.01. It holds 23 reactions and 18 genes.

- 2 ATP + L-glutamine + H2O + Bicarbonate → 2 ADP + Carbamoyl phosphate + L-glutamate + 2 H+ + phosphate in the cytosol. Carbamoyl-Phosphate Synthase (Glutamine-Hydrolysing) (EC 6.3.5.5), encoded by ERR2230149.contigs.RAST.CDS.845 and ERR2230149.contigs.RAST.CDS.846.
- L-aspartate + Carbamoyl phosphate → N-Carbamoyl-L-aspartate + H+ + phosphate in the cytosol. aspartate carbamoyltransferase (EC 2.1.3.2), encoded by ERR2230149.contigs.RAST.CDS.1952.
- (S)-dihydroorotate + H2O ⇌ N-Carbamoyl-L-aspartate + H+ in the cytosol. Dihydroorotase (EC 3.5.2.3), encoded by ERR2230149.contigs.RAST.CDS.1950.
- ATP + L-glutamine + H2O + UTP → ADP + CTP + L-glutamate + 2 H+ + phosphate in the cytosol. CTP Synthase (Glutamine) (EC 6.3.4.2), encoded by ERR2230149.contigs.RAST.CDS.2993.
- (S)-dihydroorotate + Ubiquinone-8 → Orotate + Ubiquinol-8 in the cytosol. dihydoorotic acid dehydrogenase (quinone8) (EC 1.3.5.2), encoded by ERR2230149.contigs.RAST.CDS.1947 and ERR2230149.contigs.RAST.CDS.1948.
- Orotate + 5-Phospho-alpha-D-ribose 1-diphosphate → Orotidine 5-phosphate + Diphosphate in the cytosol. Orotidine-5-phosphate pyrophosphate phosphoribosyltransferase (EC 2.4.2.10), encoded by ERR2230149.contigs.RAST.CDS.1946.
- H+ + Orotidine 5-phosphate → CO2 + UMP in the cytosol. Orotidine-5-Phosphate Decarboxylase (EC 4.1.1.23), encoded by ERR2230149.contigs.RAST.CDS.1949.
- (S)-dihydroorotate + Menaquinone 8 → Menaquinol 8 + Orotate in the cytosol. dihydroorotic acid (menaquinone-8) (EC 1.3.5.2), encoded by ERR2230149.contigs.RAST.CDS.1947 and ERR2230149.contigs.RAST.CDS.1948.
- ATP + Uridine → ADP + H+ + UMP in the cytosol. Uridine Kinase (ATP:Uridine) (EC 2.7.1.213, 2.7.1.48), encoded by ERR2230149.contigs.RAST.CDS.2560 or ERR2230149.contigs.RAST.CDS.2130.
- Cytidine + dCTP → CMP + dCDP + H+ in the cytosol. cytidine kinase (dCTP:Cytidine) (EC 2.7.1.48), encoded by ERR2230149.contigs.RAST.CDS.2560.
- Cytidine + dUTP → CMP + dUDP + H+ in the cytosol. cytidine kinase (dUTP:Cytidine) (EC 2.7.1.48), encoded by ERR2230149.contigs.RAST.CDS.2560.
- Cytidine + dATP → CMP + dADP + H+ in the cytosol. cytidine kinase (dATP:Cytidine) (EC 2.7.1.48), encoded by ERR2230149.contigs.RAST.CDS.2560.
- Cytidine + dGTP → CMP + dGDP + H+ in the cytosol. cytidine kinase (dGTP:Cytidine) (EC 2.7.1.48), encoded by ERR2230149.contigs.RAST.CDS.2560.
- Cytidine + dTTP → CMP + dTDP + H+ in the cytosol. cytidine kinase (dTTP:Cytidine) (EC 2.7.1.48), encoded by ERR2230149.contigs.RAST.CDS.2560.
- GTP + Uridine → GDP + H+ + UMP in the cytosol. uridine kinase (GTP:Uridine) (EC 2.7.1.48), encoded by ERR2230149.contigs.RAST.CDS.2560 or ERR2230149.contigs.RAST.CDS.2130.
- ITP(3-) + Uridine → H+ + IDP(3-) + UMP in the cytosol. uridine kinase (ITP:Uridine) (EC 2.7.1.48), encoded by ERR2230149.contigs.RAST.CDS.2560 or ERR2230149.contigs.RAST.CDS.2130.
- Uridine + UTP → H+ + UDP + UMP in the cytosol. uridine kinase (UTP:Uridine) (EC 2.7.1.48), encoded by ERR2230149.contigs.RAST.CDS.2560.
- dCTP + Uridine → dCDP + H+ + UMP in the cytosol. uridine kinase (dCTP:Uridine) (EC 2.7.1.48), encoded by ERR2230149.contigs.RAST.CDS.2560.
- dUTP + Uridine → dUDP + H+ + UMP in the cytosol. uridine kinase (dUTP:Uridine) (EC 2.7.1.48), encoded by ERR2230149.contigs.RAST.CDS.2560.
- dATP + Uridine → dADP + H+ + UMP in the cytosol. uridine kinase (dATP:Uridine) (EC 2.7.1.48), encoded by ERR2230149.contigs.RAST.CDS.2560.
- dGTP + Uridine → dGDP + H+ + UMP in the cytosol. uridine kinase (dGTP:Uridine) (EC 2.7.1.48), encoded by ERR2230149.contigs.RAST.CDS.2560.
- dTTP + Uridine → dTDP + H+ + UMP in the cytosol. uridine kinase (dTTP:Uridine) (EC 2.7.1.48), encoded by ERR2230149.contigs.RAST.CDS.2560.
- alpha-D-Ribose 5-phosphate + uracil ⇌ H2O + Pseudouridine 5-phosphate in the cytosol. yUMP synthetase (EC 4.2.1.70), encoded by (ERR2230149.contigs.RAST.CDS.2473 and (ERR2230149.contigs.RAST.CDS.543 or ERR2230149.contigs.RAST.CDS.1798)) or (unknown gene and ERR2230149.contigs.RAST.CDS.1978 and ERR2230149.contigs.RAST.CDS.413 and ERR2230149.contigs.RAST.CDS.2639 and unknown gene and ERR2230149.contigs.RAST.CDS.1889).

Genes: ERR2230149.contigs.RAST.CDS.1952, ERR2230149.contigs.RAST.CDS.845, ERR2230149.contigs.RAST.CDS.846, ERR2230149.contigs.RAST.CDS.2993, ERR2230149.contigs.RAST.CDS.1947, ERR2230149.contigs.RAST.CDS.1948, ERR2230149.contigs.RAST.CDS.1950, ERR2230149.contigs.RAST.CDS.1949, ERR2230149.contigs.RAST.CDS.1946, ERR2230149.contigs.RAST.CDS.2560, ERR2230149.contigs.RAST.CDS.2130, ERR2230149.contigs.RAST.CDS.2473, ERR2230149.contigs.RAST.CDS.543, ERR2230149.contigs.RAST.CDS.1798, ERR2230149.contigs.RAST.CDS.1978, ERR2230149.contigs.RAST.CDS.413, ERR2230149.contigs.RAST.CDS.2639, ERR2230149.contigs.RAST.CDS.1889